Alternate Carbon, Levulinate Metabolism in an organism or community that the file does not name
Subsystem of SRR9220185.asm1 (Gibbons-Lab/2021_microbiome_course_data), a genome-scale metabolic model of an organism or community that the file does not name. It holds 7 reactions and 1 gene.
The model file names no subsystems; reactions are grouped by the subsystem or pathway that their identifiers have in BiGG, VMH, KEGG or MetaCyc, so a group may be only a fragment of its pathway.

reaction | equation | compartment | EC | gene rule | PMID
LEVUACOAL: Levulinate CoA ligase | 4 Oxopentanoate + ATP + CoA → 4 Oxopentanoyl CoA + AMP + Diphosphate | cytosol | - | - | -
4OXPTCOADHx: 4 Oxopentanoyl CoA 4 dehydrogenase (NAD) | 4 Oxopentanoyl CoA + H+ + NADH → 4 Hydroxypentanoyl CoA + NAD+ | cytosol | - | k141_111_8 | -
4HPTNCOAK: 4 Hydroxypentanoyl CoA kinase | 4 Hydroxypentanoyl CoA + ATP → 4 Phosphooxypentanoyl CoA + ADP + H+ | cytosol | - | - | -
4POPCOAM: 4 (Phosphooxy pentanoyl CoA mutase | 4 Phosphooxypentanoyl CoA → 3 Pentenoyl CoA + Phosphate | cytosol | - | - | -
4POPCOAM2: 4 (Phosphooxy pentanoyl CoA mutase | 3 Pentenoyl CoA ⇌ 2 Pentenoyl CoA | cytosol | - | - | -
4POPCOAM3: 4 (Phosphooxy pentanoyl CoA mutase | 2 Pentenoyl CoA + H2O → 3-Hydroxypentoyl-CoA | cytosol | - | - | -
4OXPTCOADHy: 4 Oxopentanoyl CoA 4 dehydrogenase (NADP) | 4 Oxopentanoyl CoA + H+ + NADPH → 4 Hydroxypentanoyl CoA + NADP+ | cytosol | - | k141_111_8 | -